Butirosin and neomycin biosynthesis in Propionibacterium acnes TypeIA2 P.acn33
Subsystem of Path2Models BMID000000141936, a genome-scale metabolic model of Propionibacterium acnes TypeIA2 P.acn33. It holds 1 reaction and 1 gene.
The model assigns no subsystems; reactions are grouped by the KEGG pathway of their KEGG reaction, so a group may be only a fragment of its pathway. Arrows are two-way because the pipeline did not curate directions.

1. ATP:D-glucose 6-phosphotransferase, EC 2.7.1.1, 2.7.1.2
   H(+) + beta-D-glucose 6-phosphate(2-) + ADP <-> ATP + D-glucopyranose  (intracellular)
   Genes: TIA2EST2_03580